One subsystem of ecModel_batch (SysBioChalmers/EnzymeConstrained_humanModels), a genome-scale metabolic model of Homo sapiens: 32 reactions and 54 genes.
The model file names no subsystems; reactions are grouped by the subsystem or pathway that their identifiers have in BiGG, VMH, KEGG or MetaCyc, so a group may be only a fragment of its pathway.

1. HMR_6974
   lysine => L-lysine + H2O  (cytosol)
   Genes: MOXD1 or DBH

2. (arm)
   L-lysine + SAM => pmet_HMR_6975  (cytosol)
   Genes: KMT2E or KMT2C or SETD1A or SUV39H1 or DOT1L or NSD2 or KMT5B or ASH1L or KMT2A or KMT5C or SETDB2 or SETD1B or SETDB1 or ENSG00000145391 or NSD3 or SUV39H2 or NSD1 or KMT2D or SETMAR or EHMT1 or SETD2 or KMT5A or SMYD3 or EHMT2

3. (arm)
   L-lysine + AKG + 2 H+ + O2 => pmet_HMR_6983  (cytosol)
   Genes: PLOD1 or PLOD3 or PLOD2 or CERCAM

4. Virtual ReactionPotential Definition, EC 3.5.4.15
   lysine => procollagen-L-lysine  (cytosol)

5. (No1)
   2-aminoadipate 6-semialdehyde [cytosol] + H2O [cytosol] + NAD+ [cytosol] + 7.93651e-05 prot_P49419 [extracellular] => H+ [cytosol] + L-2-aminoadipate [cytosol] + NADH [cytosol]
   Genes: ALDH7A1

6. (reversible) (No1)
   AKG [cytosol] + L-2-aminoadipate [cytosol] + 6.31313e-07 prot_Q8N5Z0 [extracellular] => 2-oxoadipate [cytosol] + glutamate [cytosol]
   Genes: AADAT

7. (No1)
   2-oxoadipate [cytosol] + glutamate [cytosol] + 5.73921e-05 prot_Q8N5Z0 [extracellular] => AKG [cytosol] + L-2-aminoadipate [cytosol]
   Genes: AADAT

8. (No1)
   AKG [cytosol] + N6,N6,N6-trimethyl-L-lysine [cytosol] + O2 [cytosol] + 0.00326913 prot_Q9NVH6 [extracellular] => 3-hydroxy-N6,N6,N6-trimethyl-L-lysine [cytosol] + CO2 [cytosol] + succinate [cytosol]
   Genes: TMLHE

9. (No1)
   3-hydroxy-N6,N6,N6-trimethyl-L-lysine [cytosol] + H+ [cytosol] + 1.85185e-05 prot_P34897 [extracellular] => 4-trimethylammoniobutanal [cytosol] + glycine [cytosol]
   Genes: SHMT2

10. (No1)
   4-trimethylammoniobutanal [cytosol] + H2O [cytosol] + NAD+ [cytosol] + 7.93651e-05 prot_P49189 [extracellular] => gamma-butyrobetaine [cytosol] + 2 H+ [cytosol] + NADH [cytosol]
   Genes: ALDH9A1

11. (No1)
   AKG [cytosol] + gamma-butyrobetaine [cytosol] + O2 [cytosol] + 8.16993e-06 prot_O75936 [extracellular] => CO2 [cytosol] + L-carnitine [cytosol] + succinate [cytosol]
   Genes: BBOX1

12. (arm)
   1-piperideine-6-carboxylate + H2O => pmet_HMR_4740  (cytosol)
   Genes: MOXD1 or DBH

13. (No1)
   CoA [mitochondria] + S-glutaryldihydrolipoamide [mitochondria] + 9.4162e-06 prot_P36957 [extracellular] => dihydrolipoamide [mitochondria] + glutaryl-CoA [mitochondria]
   Genes: DLST

14. (arm)
   N6-methyl-L-lysine + SAM => pmet_HMR_6976  (cytosol)
   Genes: KMT2E or KMT2C or SETD1A or SUV39H1 or DOT1L or NSD2 or KMT5B or ASH1L or KMT2A or KMT5C or SETDB2 or SETD1B or SETDB1 or ENSG00000145391 or NSD3 or SUV39H2 or NSD1 or KMT2D or SETMAR or EHMT1 or SETD2 or KMT5A or SMYD3 or EHMT2

15. (arm)
   N6,N6-dimethyl-L-lysine + H+ + SAM => pmet_HMR_6977  (cytosol)
   Genes: KMT2E or KMT2C or SETD1A or SUV39H1 or DOT1L or NSD2 or KMT5B or ASH1L or KMT2A or KMT5C or SETDB2 or SETD1B or SETDB1 or ENSG00000145391 or NSD3 or SUV39H2 or NSD1 or KMT2D or SETMAR or EHMT1 or SETD2 or KMT5A or SMYD3 or EHMT2

16. (arm)
   N6,N6,N6-trimethyl-L-lysine + H2O => pmet_HMR_6978  (cytosol)
   Genes: SPCS1 or SPCS2 or SPCS3 or SEC11A or SEC11C

17. (arm)
   procollagen-5-hydroxy-L-lysine + UDP-galactose => pmet_HMR_6984  (cytosol)
   Genes: PLOD3 or COLGALT1 or COLGALT2

18. (No1)
   5-(D-galactosyloxy)-L-lysine-procollagen [cytosol] + UDP-glucose [cytosol] + 0.000106838 prot_O60568 [extracellular] => 1,2-D-glucosyl-5-D-(galactosyloxy)-L-lysine-procollagen [cytosol] + UDP [cytosol]
   Genes: PLOD3

19. (No1)
   L-pipecolate [peroxisome] + O2 [peroxisome] + 2.75028e-06 prot_Q9P0Z9 [extracellular] => 1-piperideine-6-carboxylate [peroxisome] + H2O2 [peroxisome]
   Genes: PIPOX

20. (arm)
   L-lysine + SAM => pmet_HMR_8025  (nucleus)
   Genes: KMT2E or KMT2C or SETD1A or SUV39H1 or DOT1L or EZH2 or EZH1 or NSD2 or KMT5B or ASH1L or KMT2A or KMT5C or SETDB2 or SETD1B or SETDB1 or ENSG00000145391 or NSD3 or SUV39H2 or NSD1 or KMT2D or SETMAR or EHMT1 or SETD2 or KMT5A or EHMT2

21. (arm)
   histone-N6-methyl-L-lysine + SAM => pmet_HMR_8026  (nucleus)
   Genes: KMT2E or KMT2C or SETD1A or SUV39H1 or DOT1L or EZH2 or EZH1 or NSD2 or KMT5B or ASH1L or KMT2A or KMT5C or SETDB2 or SETD1B or SETDB1 or ENSG00000145391 or NSD3 or SUV39H2 or NSD1 or KMT2D or SETMAR or EHMT1 or SETD2 or KMT5A or EHMT2

22. (arm)
   N6,N6-dimethyl-L-lysine + SAM => pmet_HMR_8027  (nucleus)
   Genes: KMT2E or KMT2C or SETD1A or SUV39H1 or DOT1L or EZH2 or EZH1 or NSD2 or KMT5B or ASH1L or KMT2A or KMT5C or SETDB2 or SETD1B or SETDB1 or ENSG00000145391 or NSD3 or SUV39H2 or NSD1 or KMT2D or SETMAR or EHMT1 or SETD2 or KMT5A or EHMT2

23. (arm)
   N6,N6,N6-trimethyl-L-lysine + H2O => pmet_HMR_8029  (endoplasmic reticulum)
   Genes: SPCS1 or SPCS2 or SPCS3 or SEC11A or SEC11C

24. (reversible) (arm)
   2-aminoadipate 6-semialdehyde => pmet_HMR_4740_REV  (cytosol)
   Genes: MOXD1 or DBH

25. (arm)
   2-oxoadipate + CoA + NAD+ => pmet_HMR_4239  (mitochondria)
   Genes: DLD or OGDH or PDHX or DLST or DHTKD1 or OGDHL

26. (No1)
   AKG [mitochondria] + H+ [mitochondria] + lysine [mitochondria] + NADPH [mitochondria] + 0.00738771 prot_Q9UDR5 [extracellular] => H2O [mitochondria] + NADP+ [mitochondria] + saccharopine [mitochondria]
   Genes: AASS

27. (arm)
   H2O + NAD+ + saccharopine => pmet_HMR_4667  (mitochondria)
   Genes: AASS or SCCPDH

28. (No1)
   H2O [mitochondria] + NADP+ [mitochondria] + saccharopine [mitochondria] + 0.00738771 prot_Q9UDR5 [extracellular] => 2-aminoadipate 6-semialdehyde [mitochondria] + glutamate [mitochondria] + H+ [mitochondria] + NADPH [mitochondria]
   Genes: AASS

29. (No1)
   2-aminoadipate 6-semialdehyde [mitochondria] + H2O [mitochondria] + NAD+ [mitochondria] + 7.93651e-05 prot_P49419 [extracellular] => H+ [mitochondria] + L-2-aminoadipate [mitochondria] + NADH [mitochondria]
   Genes: ALDH7A1

30. (reversible) (No1)
   AKG [mitochondria] + L-2-aminoadipate [mitochondria] + 6.31313e-07 prot_Q8N5Z0 [extracellular] => 2-oxoadipate [mitochondria] + glutamate [mitochondria]
   Genes: AADAT

31. (No1)
   2-oxoadipate [mitochondria] + glutamate [mitochondria] + 5.73921e-05 prot_Q8N5Z0 [extracellular] => AKG [mitochondria] + L-2-aminoadipate [mitochondria]
   Genes: AADAT

32. (arm)
   2-oxoadipate + lipoamide => pmet_HMR_4599  (mitochondria)
   Genes: OGDH or DHTKD1 or OGDHL

Subsystem: Lysine metabolism